EMBL GEMs Desulfovibrio legallii KHC7, a genome-scale metabolic model of Desulfovibrio legallii KHC7: subsystems with one or two reactions
The model file names no subsystems; reactions are grouped by the subsystem or pathway that their identifiers have in BiGG, VMH, KEGG or MetaCyc, so a group may be only a fragment of its pathway.

Urea cycle and metabolism of amino groups
1. 4-Aminobutyraldehyde:NAD+ oxidoreductase, EC 1.2.1.3
   4-Aminobutanal + H2O + NADP+ → 4-Aminobutanoate + 2 H+ + NADPH  (cytosol)
   Genes: WP_092154508.1

Tyrosine metabolism
1. 4 carboxy 2 hydroxymuconate 6 semialdehyde dehydrogenase, EC 1.2.1.60
   H2O + NAD+ + 2-Hydroxy-5-carboxymethylmuconate-Semialdehyde → 2 H+ + NADH + 5-Carboxymethyl-2-hydroxymuconate  (cytosol)
2. 5 carboxymethyl 2 hydroxymuconate delta isomerase, EC 5.3.3.10
   5-Carboxymethyl-2-hydroxymuconate → 5-Carboxy-2-oxohept-3-enedioate  (cytosol)

Aminosugars metabolism
1. Phosphoacetylglucosamine mutase, EC 5.4.2.3
   N-Acetyl-D-glucosamine 6-phosphate ⇌ N-Acetyl-D-glucosamine 1-phosphate  (cytosol)

Riboflavin metabolism
1. ACP1 FMN, EC 3.1.3.2
   FMN + H2O → Phosphate + Riboflavin  (cytosol)
   Genes: WP_092154961.1

Alternate Carbon, Butanediol Metabolism
1. Acetoin dehydrogenase
   CoA + NAD+ + R Acetoin → Acetaldehyde + Acetyl-CoA + H+ + NADH  (cytosol)
   Genes: WP_092152725.1 and WP_092152727.1 and WP_092152728.1 and WP_092152733.1

Purine synthesis
1. Adenosine kinase
   Adenosine + GTP → AMP + GDP + H+  (cytosol)
   Genes: WP_092153252.1
2. Adenosine kinase
   Adenosine + DGTP → AMP + DGDP + H+  (cytosol)
   Genes: WP_092153252.1

Thiamine metabolism
1. 4 amino 5 hydroxymethyl 2 methylpyrimidine synthetase
   5-amino-1-(5-phospho-D-ribosyl)imidazole + 2 H+ → 4-Amino-5-hydroxymethyl-2-methylpyrimidine + Glycolaldehyde + Phosphate  (cytosol)
   Genes: WP_092154768.1

IMP Biosynthesis
1. Phosphoribosylaminoimidazole carboxylase, EC 4.1.1.21
   5-amino-1-(5-phospho-D-ribosyl)imidazole + CO2 ⇌ 5-amino-1-(5-phospho-D-ribosyl)imidazole-4-carboxylate + H+  (cytosol)
   Genes: WP_092153151.1

Tryptophan metabolism
1. Aldehyde dehydrogenase (indole-3-acetaldehyde, NAD), EC 1.2.1.3
   H2O + NAD+ + Indole 3 acetaldehyde → 2 H+ + NADH + Indole 3 acetate  (cytosol)
2. Tryptophan transaminase, EC 2.6.1.27
   2-Oxoglutarate + L-Tryptophan ⇌ L-Glutamate + Indolepyruvate  (cytosol)
   Genes: WP_092153525.1

Ubiquinone Biosynthesis
1. S-adenosylmethione:2-demthylmenaquinone methyltransferase (menaquinone 8)
   2-Demethylmenaquinone 8 + S-Adenosyl-L-methionine + H+ → S-Adenosyl-L-homocysteine + Menaquinol 8  (cytosol)
   Genes: WP_092154390.1

Alternate Carbon and Nitrogen source, Amines and Polyamines Metabolism
1. Betaine-aldehyde dehydrogenase, EC 1.2.1.8
   Betaine aldehyde + H2O + NADP+ → Glycine betaine + 2 H+ + NADPH  (cytosol)

Other function
1. Choline dehydrogenase  FAD dependent, EC 1.1.99.1
   Choline + FAD → Betaine aldehyde + FADH2  (cytosol)
   Genes: WP_092153559.1

Purine metabolism
1. Deoxyguanosine kinase, EC 2.7.1.113, 2.7.1.145, 2.7.1.74
   ATP + Deoxyguanosine → ADP + DGMP + H+  (cytosol)

UTP/CTP de novo Synthesis
1. DHORD3, EC 1.3.3.1
   (S)-Dihydroorotate + Menaquinone 6 ⇌ Orotate + Menaquinol 6  (cytosol)

Fatty Acid Degradation
1. Fatty acid  CoA ligase  tetradecanoate
   ATP + CoA + Tetradecanoate (n-C14:0) → AMP + Diphosphate + Tetradecanoyl-CoA (n-C14:0CoA)  (cytosol)
   Genes: WP_092153232.1 or WP_092153277.1

Fructose and mannose metabolism
1. D Fructose 1 phosphate D glyceraldehyde 3 phosphate lyase, EC 4.1.2.13
   D-Fructose 1-phosphate ⇌ Dihydroxyacetone phosphate + D-Glyceraldehyde  (cytosol)
   Genes: WP_092152563.1
2. Mannose 1 phosphate guanylyltransferase, EC 2.7.7.13
   GTP + H+ + D-Mannose 1-phosphate → GDP-D-mannose + Diphosphate  (cytosol)
   Genes: WP_092152755.1

Putative Transporters
1. D-galactarte transport via proton symport, reversible
   D-Galactarate [extracellular space] + H+ [extracellular space] ⇌ D-Galactarate [cytosol] + H+ [cytosol]

Galactose metabolism
1. Beta-glucuronidase (tryptophanyl)
   H2O + Tryptophanyl-beta-D-glucuronide → D-Glucuronate + H+ + L-Tryptophan  (cytosol)
2. Glucuronosyltransferase (tryptophanyl)
   L-Tryptophan + UDP-D-glucuronate ⇌ UDP + Tryptophanyl-beta-D-glucuronide  (cytosol)

Glucan Metabolism
1. Glucan hydrolysis by beta-1,4- and beta-1,3 glucosidase
   5 H2O + Beta-1,3/1,4-glucan (Barley, n=6, Glc beta1->3,4 Glc) → 6 D-Glucose  (cytosol)

Carbohydrates and related molecules
1. Glyoxalate carboligase, EC 4.1.1.47
   2 Glyoxylate + H+ → CO2 + 2 Hydroxy 3 oxopropanoate  (cytosol)
2. 2 hydroxy 3 oxopropionate reductase  NAD, EC 1.1.1, 1.1.1.60
   (R)-Glycerate + NAD+ ⇌ H+ + NADH + 2 Hydroxy 3 oxopropanoate  (cytosol)
   Genes: WP_092153109.1

Glycerolipid metabolism
1. D-Glyceraldehyde dehydrogenase, EC 1.2.1.3
   D-Glyceraldehyde + H2O + NAD+ → (R)-Glycerate + 2 H+ + NADH  (cytosol)
   Genes: WP_092154508.1

Methylglyoxal Metabolism
1. Hydroxyacylglutathione hydrolase, EC 3.1.2.6
   H2O + (R)-S-Lactoylglutathione → Reduced glutathione + H+ + D-Lactate  (cytosol)
   Genes: WP_092152348.1
2. Methylglyoxal synthase, EC 4.2.3.3
   Dihydroxyacetone phosphate → Methylglyoxal + Phosphate  (cytosol)
   Genes: none (spontaneous)

Calvin cycle/Pentose phosphate pathway
1. Glyoxalase I; Ni-dependent, EC 4.4.1.5
   (R)-S-Lactoylglutathione ⇌ Reduced glutathione + Methylglyoxal  (cytosol)

Nitrite metabolism
1. Hydroxylamine reductase, EC 1.7.99.1
   2 H+ + NADH + Hydroxylamine → H2O + NAD+ + Ammonium  (cytosol)
   Genes: WP_092154835.1

Glycine, serine, alanine, and threonine metabolism
1. HSDx, EC 1.1.1.3
   L-Homoserine + NAD+ ⇌ L-Aspartate 4-semialdehyde + H+ + NADH  (cytosol)
   Genes: WP_092154782.1
2. Threonine aldolase, EC 4.1.2.5
   L-Threonine → Acetaldehyde + Glycine  (cytosol)
   Genes: WP_092154148.1

Membrane bioenergetics
1. NADH dehydrogenase  Menaquinone 7  no proton
   H+ + NADH + Menaquinone 7 → NAD+ + Menaquinol 7  (cytosol)
   Genes: WP_092153255.1
2. Nitrate reductase
   2 H+ [cytosol] + Nitrate [cytosol] + Menaquinol 7 [cytosol] → H2O [cytosol] + Nitrite [cytosol] + 2 H+ [extracellular space] + Menaquinone 7 [cytosol]

Other
1. Ammomnium proton dissociation
   H+ + Ammonia ⇌ Ammonium  (cytosol)
   Genes: none (spontaneous)

Biomass and maintenance functions
1. Nucleoside-triphosphatase (ATP), EC 3.6.4.9
   ATP + H2O → ADP + H+ + Phosphate  (cytosol)
   Genes: WP_092152330.1 or WP_092152778.1
2. ATP maintenance requirement, EC 3.6.1.15, 3.6.1.3, 3.6.1.5
   ATP + H2O → ADP + H+ + Phosphate  (cytosol)
   Genes: none (spontaneous)

Nitrate Reduction Pathway
1. Nitrite Reductase (hydroxylamine forming)
   5 H+ + Nitrite + 2 Ferredoxin (reduced form 4:2) → H2O + 2 Ferredoxin (oxidized form 4:2) + Hydroxylamine  (cytosol)

Photorespiration/Glyoxylate Degredation
1. Oxalate decarboxylase, EC 4.1.1.2
   H+ + Oxalate → CO2 + Formate  (cytosol)
   Genes: WP_092152599.1

Gluconeogenesis
1. Pyruvate dehydrogenase (lipoamide), EC 1.2.4.1
   H+ + Pyruvate + Lipoamide → CO2 + S-Acetyldihydrolipoamide  (cytosol)
   Genes: WP_092154348.1
2. Pyruvate dehydrogenase (dihydrolipoamide) reversible, EC 2.3.1.12
   CoA + S-Acetyldihydrolipoamide ⇌ Acetyl-CoA + Dihydrolipoamide  (cytosol)

Respiration
1. Polyphosphate kinase
   ATP + Diphosphate → ADP + Inorganic triphosphate  (cytosol)
   Genes: WP_092152951.1
2. Polyphosphate kinase
   ATP + Phosphate → ADP + Diphosphate  (cytosol)
   Genes: WP_092152951.1

Glycine, serine and threonine metabolism
1. SER AL, EC 4.3.1.19
   L-Serine → H+ + Pyruvate + Ammonia  (cytosol)
   Genes: WP_092153079.1

Alanine, aspartate and glutamate metabolism
1. Serine-pyruvate aminotransferase, EC 2.6.1.51
   Pyruvate + L-Serine ⇌ L-Alanine + Hydroxypyruvate  (cytosol)
   Genes: WP_092152814.1

Oxidoreduction of electron transfer metabolites
1. Succinyl-coA reductase (NADPH), EC 1.2.1.76
   H+ + NADPH + Succinyl-CoA ⇌ CoA + NADP+ + Succinic semialdehyde  (cytosol)
   Genes: WP_092152714.1

Cofactor and Prosthetic Group Metabolism
1. Hydrogen peroxide reductase (thioredoxin), EC 1.11.1.16
   Hydrogen peroxide + Reduced thioredoxin → 2 H2O + Oxidized thioredoxin  (cytosol)
   Genes: WP_092153806.1 and WP_092154263.1

ATP-driven transport
1. L-threonine transport via ABC system
   ATP [cytosol] + H2O [cytosol] + L-Threonine [extracellular space] → ADP [cytosol] + H+ [cytosol] + Phosphate [cytosol] + L-Threonine [cytosol]
   Genes: WP_092154220.1 and WP_092154222.1 and WP_092154224.1 and WP_092154226.1 and WP_092154283.1

Aminosugar metabolism
1. UDP-N-acetyl-D-glucosamine 2-epimerase (Hydrolysis), EC 5.1.3.7
   H2O + UDP-N-acetyl-D-glucosamine → N-Acetyl-D-mannosamine + H+ + UDP  (cytosol)
   Genes: WP_092152756.1

UREA CYCLE
1. Urease, EC 3.5.1.5
   2 H+ + H2O + Urea → CO2 + 2 Ammonium  (cytosol)
   Genes: (WP_092153196.1 and WP_092153197.1 and WP_092153249.1) or (WP_092153194.1 and WP_092153195.1 and WP_092153196.1 and WP_092153197.1 and WP_092153248.1 and WP_092153249.1 and WP_092153250.1)

Transport, ABC system
1. Urea transport via ABC system (periplasm)
   ATP [cytosol] + H2O [cytosol] + Urea [periplasm] → ADP [cytosol] + H+ [cytosol] + Phosphate [cytosol] + Urea [cytosol]
   Genes: WP_092153198.1 and WP_092153199.1 and WP_092153200.1 and WP_092153201.1 and WP_092153251.1